A KEGG organism pathway
Organism: Spirosoma sp. SC4-14 (Prokaryotes > Bacteria > Bacteroidota > Spirosoma)
Projected from a reference pathway through KEGG orthologs, so not all of it need apply to this organism.
Only part of this genome's gene assignments is listed here.

Reaction sequence 1 (genes listed for only part of it)
Step 1: L-Aspartate => Iminoaspartate. Reaction R00481 or R07410 or R07407.
Step 2: Iminoaspartate => Quinolinate. Quinolinate + 2 H2O + Orthophosphate <=> Iminoaspartate + Glycerone phosphate (R04292, EC 2.5.1.72). Catalysed by quinolinate synthase: nadA (WBJ53_31225).
Step 3: Quinolinate => Nicotinate D-ribonucleotide. Reaction R03348.
Step 4: Nicotinate D-ribonucleotide <=> Deamino-NAD+. ATP + Nicotinate D-ribonucleotide <=> Diphosphate + Deamino-NAD+ (R03005, EC 2.7.7.18). Catalysed by nicotinate-nucleotide adenylyltransferase: nadD (WBJ53_00260).
Step 5: Deamino-NAD+ => NAD+. ATP + Deamino-NAD+ + L-Glutamine + H2O <=> AMP + Diphosphate + NAD+ + L-Glutamate (R00257, EC 6.3.5.1). Catalysed by NAD+ synthase (glutamine-hydrolysing): nadE (WBJ53_13435).

Further reactions
* Nicotinate D-ribonucleotide => Nicotinate D-ribonucleoside. Nicotinate D-ribonucleotide + H2O <=> Nicotinate D-ribonucleoside + Orthophosphate (R03346, EC 3.1.3.5). Catalysed by 5'/3'-nucleotidase: surE (WBJ53_16310).
* Nicotinamide D-ribonucleotide <=> NAD+. ATP + Nicotinamide D-ribonucleotide <=> Diphosphate + NAD+ (R00137, EC 2.7.7.18). Catalysed by nicotinate-nucleotide adenylyltransferase: nadD.
* Nicotinamide D-ribonucleotide => Nicotinamide-beta-riboside. Nicotinamide D-ribonucleotide + H2O <=> Nicotinamide-beta-riboside + Orthophosphate (R02323, EC 3.1.3.5). Catalysed by 5'/3'-nucleotidase: surE.

Name of this pathway: Nicotinate and nicotinamide metabolism - Spirosoma sp. SC4-14
KEGG pathway spio00760
Class: Metabolism > Metabolism of cofactors and vitamins
